Nitrogen cycle - Laribacter hongkongensis
KEGG pathway lhk01310
Organism: Laribacter hongkongensis (Prokaryotes > Bacteria > Betaproteobacteria > Laribacter)
Projected from a reference pathway through KEGG orthologs, so not all of it need apply to this organism.
Only part of this genome's gene assignments is listed here.
Class: Pathway map

This map is essentially the same as map00910 Nitrogen metabolism, but an emphasis here is how chemical compounds are transformed as a biogeochemical cycle and how different microorganisms are involved in specific transformation processes represented by KEGG module M numbers. They include: nitrogen fixation of converting atmospheric nitrogen to ammonia by diazotrophs, such as Rhizobium and Klebsiella, nitrification or oxidation of ammonia to nitrite and nitrate by denitrifying bacteria, such as Nitrosospira, denitrification or reduction of nitrate ultimately to molecular nitrogen by denitrifying bacteria, such as Pseudomonas, dissimilatory nitrate reduction from nitrate to ammonia by many bacteria including Enterobacteria, and annamox or anaerobic ammonium oxidation for conversion of nitrite and ammonium ion directly to molecular nitrogen by certain Planctomycetota. In the nitrogen cycle, eukaryotes are involved only in the energy-consuming assimilatory nitrate reduction. More details of organism groups responsible for each transformation step can be viewed from Taxonomy mapping.

Dissimilatory nitrate reduction, nitrate => ammonia (module M00530, partly present)
1) Nitrate => Nitrite. Nitrite + Acceptor + H2O <=> Nitrate + Reduced acceptor (R00798, EC 1.7.99.-). Catalysed by nitrate reductase (cytochrome): napA (LHK_02081); nitrate reductase (cytochrome), electron transfer subunit: LHK_02084. Alternatively: 2 Ferrocytochrome + Nitrate <=> 2 Ferricytochrome + Nitrite + H2O (R03071, EC 1.9.6.1). Catalysed by nitrate reductase (cytochrome): napA.
2) Nitrite => Ammonia. Reaction R00787 or R05712.
